One subsystem of Path2Models BMID000000141050, a genome-scale metabolic model of Clostridium kluyveri (strain NBRC 12016): 10 reactions and 8 genes.
The model assigns no subsystems; reactions are grouped by the KEGG pathway of their KEGG reaction, so a group may be only a fragment of its pathway. Arrows are two-way because the pipeline did not curate directions.

- alpha-D-glucose 6-phosphate(2-) <=> alpha-D-glucose 1-phosphate(2-) in the intracellular. alpha-D-Glucose 1-phosphate 1,6-phosphomutase (EC 5.4.2.10, 5.4.2.2, 5.4.2.5, 5.4.2.6, 5.4.2.8), encoded by CKR_2818 or MetaCyc_GJNQ_2867_MONOMER.
- H(+) + diphosphate(3-) + UDP-D-glucose(2-) <=> H(+) + UTP (3-) + alpha-D-glucose 1-phosphate(2-) in the intracellular. UTP:alpha-D-glucose-1-phosphate uridylyltransferase (EC 2.7.7.9), encoded by CKR_2816 or CKR_2971.
- 2 H(+) + D-tagatose 1,6-bisphosphate + UDP <=> UTP (3-) + D-tagatofuranose 6-phosphate(2-) in the intracellular. UTP:D-Tagatose 6-phosphate 1-phosphotransferase (EC 2.7.1.11), encoded by CKR_3138.
- H(+) + D-tagatose 1,6-bisphosphate + ADP <=> ATP + D-tagatofuranose 6-phosphate(2-) in the intracellular. ATP:D-tagatose-6-phosphate 1-phosphotransferase (EC 2.7.1.11, 2.7.1.144, 2.7.1.145, 2.7.1.56), encoded by CKR_3138.
- 2 H(+) + D-tagatose 1,6-bisphosphate + CDP <=> CTP(3-) + D-tagatofuranose 6-phosphate(2-) in the intracellular. CTP:D-Tagatose 6-phosphate 1-phosphotransferase (EC 2.7.1.11), encoded by CKR_3138.
- 2 H(+) + D-tagatose 1,6-bisphosphate + IDP <=> ITP(3-) + D-tagatofuranose 6-phosphate(2-) in the intracellular. ITP:D-Tagatose 6-phosphate 1-phosphotransferase (EC 2.7.1.11), encoded by CKR_3138.
- H(+) + alpha-D-glucose 6-phosphate(2-) + ADP <=> ATP + alpha-D-glucose in the intracellular. ATP:alpha-D-glucose 6-phosphotransferase (EC 2.7.1.1, 2.7.1.2), encoded by CKR_1485.
- H2O + alpha-D-glucose 6-phosphate(2-) <=> phosphate + alpha-D-glucose in the intracellular. alpha-D-Glucose 6-phosphate phosphohydrolase (EC 3.1.3.9), encoded by CKR_1485.
- sucrose + H2O <=> beta-D-fructofuranose + D-glucopyranose in the intracellular. sucrose glucohydrolase (EC 3.2.1.10, 3.2.1.20, 3.2.1.26, 3.2.1.48), encoded by CKR_1486.
- UDP-D-glucose(2-) <=> UDP-alpha-D-galactose in the intracellular. UDP-glucose 4-epimerase (EC 5.1.3.2), encoded by CKR_1438.

Genes: CKR_2818, MetaCyc_GJNQ_2867_MONOMER, CKR_1485, CKR_2816, CKR_2971, CKR_3138, CKR_1486, CKR_1438

Subsystem: Galactose metabolism